One subsystem of CCRF_CEM_Zielinski_2017_core (PhysiCelldFBA/dfba_sbml_models), a genome-scale metabolic model of Homo sapiens: 5 reactions and 6 genes.
The model file names no subsystems; reactions are grouped by the subsystem or pathway that their identifiers have in BiGG, VMH, KEGG or MetaCyc, so a group may be only a fragment of its pathway.

- 5,10-Methylenetetrahydrofolate + NADP+ <-> 5,10-Methenyltetrahydrofolate + NADPH in the cytosol. methylenetetrahydrofolate dehydrogenase (NADP) (EC 1.5.1.5), encoded by MTHFD1.
- H2O + 5,10-Methenyltetrahydrofolate <-> 10-Formyltetrahydrofolate + H+ in the cytosol. methenyltetrahydrofolate cyclohydrolase (EC 1.5.1.15, 3.5.4.9), encoded by MTHFD1 or MTHFD2L or MTHFD2P1.
- 10-Formyltetrahydrofolate + H2O + NADP+ -> CO2 + H+ + NADPH + 5,6,7,8-Tetrahydrofolate in the cytosol. formyltetrahydrofolate dehydrogenase (EC 1.5.1.6), encoded by ALDH1L1.
- 5,10-Methylenetetrahydrofolate + NAD+ -> 5,10-Methenyltetrahydrofolate + NADH in the mitochondrion. methylenetetrahydrofolate dehydrogenase (NAD), mitochondrial (EC 1.5.1.15), encoded by MTHFD2.
- H2O + 5,10-Methenyltetrahydrofolate <-> 10-Formyltetrahydrofolate + H+ in the mitochondrion. methenyltetrahydrifikate cyclohydrolase, mitochondrial (EC 1.5.1.15, 3.5.4.9), encoded by MTHFD1L or MTHFD2.

Subsystem: Folate Metabolism